Galactose metabolism in Lactobacillus iners
Subsystem of Lactobacillus iners LactinV 11V1-d (Tjmoutinho/Lactobacillus), a genome-scale metabolic model of Lactobacillus iners. It holds 9 reactions and 10 genes.
The model file names no subsystems; reactions are grouped by the subsystem or pathway that their identifiers have in BiGG, VMH, KEGG or MetaCyc, so a group may be only a fragment of its pathway.

1. UDPglucose 4-epimerase, EC 5.1.3.2
   UDP-glucose <=> UDP-galactose  (cytosol)
   Genes: 879300_._3_._peg_._871

2. sucrose glucohydrolase, EC 3.2.1.10, 3.2.1.20, 3.2.1.48
   H2O + Sucrose => D-Glucose + D-Fructose  (cytosol)
   Genes: 879300_._3_._peg_._360

3. D-Galactose 6-phosphate ketol-isomerase, EC 5.3.1.26
   6-Phospho-D-galactose <=> D-Tagatose 6-phosphate  (cytosol)
   Genes: 879300_._3_._peg_._466 or 879300_._3_._peg_._465

4. UTP:D-Tagatose 6-phosphate 1-phosphotransferase, EC 2.7.1.11
   UTP + D-Tagatose 6-phosphate <=> UDP + H+ + D-Tagatose 1,6-biphosphate  (cytosol)
   Genes: 879300_._3_._peg_._974 or 879300_._3_._peg_._975

5. CTP:D-Tagatose 6-phosphate 1-phosphotransferase, EC 2.7.1.11
   CTP + D-Tagatose 6-phosphate <=> H+ + CDP + D-Tagatose 1,6-biphosphate  (cytosol)
   Genes: 879300_._3_._peg_._974 or 879300_._3_._peg_._975

6. ATP:D-tagatose-6-phosphate 1-phosphotransferase, EC 2.7.1.11, 2.7.1.144, 2.7.1.56
   ATP + D-Tagatose 6-phosphate <=> ADP + H+ + D-Tagatose 1,6-biphosphate  (cytosol)
   Genes: 879300_._3_._peg_._114 or 879300_._3_._peg_._1111 or (879300_._3_._peg_._974 or 879300_._3_._peg_._975)

7. ITP:D-Tagatose 6-phosphate 1-phosphotransferase, EC 2.7.1.11
   ITP + D-Tagatose 6-phosphate <=> H+ + IDP + D-Tagatose 1,6-biphosphate  (cytosol)
   Genes: 879300_._3_._peg_._974 or 879300_._3_._peg_._975

8. D-tagatose 1,6-bisphosphate D-glyceraldehyde-3-phosphate-lyase (glycerone-phosphate-forming), EC 4.1.2.40
   D-Tagatose 1,6-biphosphate <=> Glycerone-phosphate + Glyceraldehyde3-phosphate  (cytosol)
   Genes: 879300_._3_._peg_._468

9. 2-dehydro-3-deoxy-D-galactonate-6-phosphate D-glyceraldehyde-3-phosphate-lyase (pyruvate-forming), EC 4.1.2.21, 4.1.2.55
   2-Dehydro-3-deoxy-D-galactonate 6-phosphate <=> Pyruvate + Glyceraldehyde3-phosphate  (cytosol)
   Genes: 879300_._3_._peg_._1191